Fructose and mannose metabolism in Veillonella rogosae JCM 15642
Subsystem of 1298595.6 (emmamglass/ProbioticsAndWomensHealth), a genome-scale metabolic model of Veillonella rogosae JCM 15642. It holds 7 reactions and 9 genes.
The model file names no subsystems; reactions are grouped by the subsystem or pathway that their identifiers have in BiGG, VMH, KEGG or MetaCyc, so a group may be only a fragment of its pathway.
Identifiers like marf:CJ739_2575 are KEGG genes, often of other species, which seem to stand in for this genome's matching genes.

- Levan + H2O ⇌ D-Fructose in the cytosol. beta-D-Fructan fructohydrolase (EC 3.2.1.80), encoded by marf:CJ739_2575.
- D-Fructose + Protein N-pros-phosphohistidine ⇌ D-fructose-1-phosphate + Protein histidine in the cytosol. Protein-N(pai)-phosphohistidine:sugar N(pai)-phosphotransferase (EC 2.7.1.69), encoded by vdn:NCTC11831_01714.
- D-fructose-1-phosphate + ATP ⇌ D-fructose-1,6-bisphosphate + ADP + H+ in the cytosol. Fructose-1-Phosphate Kinase (EC 2.7.1.56), encoded by vdn:NCTC11831_01713.
- D-fructose-1-phosphate ⇌ Glycerone-phosphate + D-Glyceraldehyde in the cytosol. D-Fructose 1-phosphate D-glyceraldehyde-3-phosphate-lyase (EC 4.1.2.13), encoded by vrm:44547418_01220.
- D-Mannitol + Protein N-pros-phosphohistidine ⇌ 1-O-phosphonato-D-mannitol + Protein histidine in the cytosol. Protein-N(pai)-phosphohistidine:sugar N(pai)-phosphotransferase (EC 2.7.1.69), encoded by dat:HRM2_08670.
- D-Allose 6-phosphate ⇌ Allulose 6-phosphate in the cytosol. D-Allose-6-Phosphate Aldose-Ketose-Isomerase (EC 5.3.1.-), encoded by pcay:FRD00_24375 or tte:TTE0146 or vpr:Vpar_1094.
- D-Mannose1-phosphate + GTP → PPi + GDP-mannose in the cytosol. Mannose-1-Phosphate Guanylyltransferase (EC 2.7.7.13), encoded by ful:C4N20_04100.

Genes: vdn:NCTC11831_01713, marf:CJ739_2575, vdn:NCTC11831_01714, dat:HRM2_08670, vrm:44547418_01220, pcay:FRD00_24375, tte:TTE0146, vpr:Vpar_1094, ful:C4N20_04100